De Novo Triacylglycerol Biosynthesis TG(i-21:0/i-18:0/19:0) (PW150275)

Organism: Mus musculus
Category: Metabolic
Propagated by homology from PW042316

Description:
A triglyceride (TG, triacylglycerol, TAG, or triacylglyceride) is an ester derived from glycerol and three fatty acids. Triglycerides are the main constituents of body fat in humans and other animals, as well as vegetable fat. They are also present in the blood to enable the bidirectional transference of adipose fat and blood glucose from the liver, and are a major component of human skin oils. (Wikipedia) De novo biosynthesis of triglycerides is also known as the phosphatidic acid pathway, and it is mainly associated with the liver and adipose tissue. All membrane-localized enzymes are coloured dark green in the image. First, dihydroxyacetone phosphate (or glycerone phosphate) from glycolysis is used by the cytosolic enzyme glycerol-3-phosphate dehydrogenase [NAD(+)] to synthesize sn-glycerol 3-phosphate. Second, the mitochondrial outer membrane enzyme glycerol-3-phosphate acyltransferase esterifies an acyl-group to the sn-1 position of sn-glycerol 3-phosphate to form 1-acyl-sn-glycerol 3-phosphate (lysophosphatidic acid or LPA). The next three steps are localized to the endoplasmic reticulum membrane. The enzyme 1-acyl-sn-glycerol-3-phosphate acyltransferase converts LPA into phosphatidic acid (1,2-diacyl-sn-glycerol 3-phosphate) by esterifying an acyl-group to the sn-2 position of the glycerol backbone. Next, magnesium-dependent phosphatidate phosphatase catalyzes the conversion of phosphatidic acid into diacylglycerol. Last, the enzyme diacylglycerol O-acyltransferase synthesizes triacylglycerol from diacylglycerol and a fatty acyl-CoA.

Reactions among these elements:
1. Dihydroxyacetone phosphate + NADH => Glycerol 3-phosphate + NAD; catalyst: Glycerol-3-phosphate dehydrogenase [NAD(+)], cytoplasmic (Gpd1)
2. Isoheneicosanoyl-CoA + Glycerol 3-phosphate => Coenzyme A + LysoPA(i-21:0/0:0); catalyst: Glycerol-3-phosphate acyltransferase (Gpam)
3. LysoPA(i-21:0/0:0) + Isooctadecanoyl-CoA => Coenzyme A + PA(i-21:0/i-18:0); catalyst: 1-Acyl-sn-glycerol-3-phosphate acyltransferase (Agpat2)
4. PA(i-21:0/i-18:0) + Water => DG(i-21:0/i-18:0/0:0) + Phosphate; catalyst: Phosphatidate phosphatase (Lpin1)
5. DG(i-21:0/i-18:0/0:0) + Nonadecanoyl-CoA => TG(i-21:0/i-18:0/19:0) + Coenzyme A; catalyst: Diacylglycerol O-acyltransferase

Proteins:
Glycerol-3-phosphate dehydrogenase [NAD(+)], cytoplasmic (Gpd1, P13707)

Metabolites:
Coenzyme A; DG(i-21:0/i-18:0/0:0); Dihydroxyacetone phosphate; Glycerol 3-phosphate; Hydrogen Ion; Isoheneicosanoyl-CoA; Isooctadecanoyl-CoA; LysoPA(i-21:0/0:0); NAD; NADH; Nonadecanoyl-CoA; PA(i-21:0/i-18:0); Phosphate; TG(i-21:0/i-18:0/19:0); Water